# Cardiolipin Biosynthesis CL(13:0/i-18:0/a-21:0/a-21:0) (SMP0272884)

Organism: Mus musculus
Category: Metabolite Pathway / Metabolic

## Summary
Cardiolipin (CL) is an important component of the inner mitochondrial membrane where it constitutes about 20% of the total lipid composition. It is essential for the optimal function of numerous enzymes that are involved in mitochondrial energy metabolism (Wikipedia). Cardiolipin biosynthesis occurs mainly in the mitochondria, but there also exists an alternative synthesis route for CDP-diacylglycerol that takes place in the endoplasmic reticulum. This second route may supplement this pathway. All membrane-localized enzymes are coloured dark green in the image. First, dihydroxyacetone phosphate (or glycerone phosphate) from glycolysis is used by the cytosolic enzyme glycerol-3-phosphate dehydrogenase [NAD(+)] to synthesize sn-glycerol 3-phosphate. Second, the mitochondrial outer membrane enzyme glycerol-3-phosphate acyltransferase esterifies an acyl-group to the sn-1 position of sn-glycerol 3-phosphate to form 1-acyl-sn-glycerol 3-phosphate (lysophosphatidic acid or LPA). Third, the enzyme 1-acyl-sn-glycerol-3-phosphate acyltransferase converts LPA into phosphatidic acid (PA or 1,2-diacyl-sn-glycerol 3-phosphate) by esterifying an acyl-group to the sn-2 position of the glycerol backbone. PA is then transferred to the inner mitochondrial membrane to continue cardiolipin synthesis. Fourth, magnesium-dependent phosphatidate cytidylyltransferase catalyzes the conversion of PA into CDP-diacylglycerol. Fifth, CDP-diacylglycerol--glycerol-3-phosphate 3-phosphatidyltransferase synthesizes phosphatidylglycerophosphate (PGP). Sixth, phosphatidylglycerophosphatase and protein-tyrosine phosphatase dephosphorylates PGP to form phosphatidylglycerol (PG). Last, cardiolipin synthase catalyzes the synthesis of cardiolipin by transferring a phosphatidyl group from a second CDP-diacylglycerol to PG. It requires a divalent metal cation cofactor.

## Reactions among these elements
1. Dihydroxyacetone phosphate + NADH => Glycerol 3-phosphate + NAD; catalysed by Glycerol-3-phosphate dehydrogenase [NAD(+)], cytoplasmic (Gpd1)

## Proteins
Glycerol-3-phosphate dehydrogenase [NAD(+)], cytoplasmic (Gpd1, P13707); Glycerol-3-phosphate dehydrogenase [NAD(+)], cytoplasmic (Gpd1, Q5DTS5); 1-Acyl-sn-glycerol-3-phosphate acyltransferase epsilon (Agpat5, Q9D1E8); 1-acyl-sn-glycerol-3-phosphate acyltransferase epsilon (Agpat5, Q8CGN6); Phosphatidate cytidylyltransferase 2 (Cds2, Q99L43); Phosphatidate cytidylyltransferase 2 (Cds2, Q6NSU1); CDP-diacylglycerol--glycerol-3-phosphate 3-phosphatidyltransferase, mitochondrial (Pgs1, Q8BHF7); CDP-diacylglycerol--glycerol-3-phosphate 3-phosphatidyltransferase, mitochondrial (Pgs1, Q8R4R7); Phosphatidylglycerophosphatase and protein-tyrosine phosphatase 1 (Ptpmt1, Q66GT5); Phosphatidylglycerophosphatase and protein-tyrosine phosphatase 1 (Ptpmt1, Q9D622); Glycerol-3-phosphate acyltransferase; Cardiolipin synthase

## Genes in the diagram
Gpam, Crls1

## Metabolites
CDP-DG(a-21:0/a-21:0); Coenzyme A; Cytidine monophosphate; Cytidine triphosphate; Dihydroxyacetone phosphate; Glycerol 3-phosphate; Hydrogen Ion; Isooctadecanoyl-CoA; NAD; NADH; PG(16:0/16:0); Phosphate; Pyrophosphate; Tridecanoyl-CoA; Water

## References
PMID 3027100, PMID 3755721, PMID 3015943, PMID 1721057, PMID 16682971, PMID 16141072